One subsystem of SRR9206455.asm1 (Gibbons-Lab/2021_microbiome_course_data), a genome-scale metabolic model of an organism or community that the file does not name: 3 reactions and 5 genes.
The model file names no subsystems; reactions are grouped by the subsystem or pathway that their identifiers have in BiGG, VMH, KEGG or MetaCyc, so a group may be only a fragment of its pathway.

- 7,8-Dihydrofolate + H+ + Nicotinamide adenine dinucleotide - reduced -> Nicotinamide adenine dinucleotide + 5,6,7,8-Tetrahydrofolate in the cytosol. Dihydrofolate reductase (NAD+) (EC 1.5.1.3), encoded by k141_50_121 or k141_50_122. KEGG R00936; MetaNetX MNXR97402.
- S Aminomethyldihydrolipoylprotein CH6NS2X + 5,6,7,8-Tetrahydrofolate -> Dihydrolipolprotein H2S2X + 5,10-Methylenetetrahydrofolate + Ammonium in the cytosol. Glycine cleavage complex (EC 2.1.2.10), encoded by k141_14_225 or k141_50_196. KEGG R04125; MetaNetX MNXR100068.
- N1-(5-Phospho-D-ribosyl)glycinamide + H2O + 5,10-Methenyltetrahydrofolate -> N2-Formyl-N1-(5-phospho-D-ribosyl)glycinamide + 2 H+ + 5,6,7,8-Tetrahydrofolate in the cytosol. FGFT_1, encoded by k141_20_16.

Subsystem: One carbon pool by folate